AAA027L06_SEED_model (joshamilton/Hamilton_acI_2017): Lysine biosynthesis
Organism: an organism or community that the file does not name
5 reactions and 4 genes.
The model file names no subsystems; reactions are grouped by the subsystem or pathway that their identifiers have in BiGG, VMH, KEGG or MetaCyc, so a group may be only a fragment of its pathway.

reaction | equation | compartment | EC | gene rule | PMID
rxn01974_c0: LL-2,6-Diaminoheptanedioate 2-epimerase | LL-2,6-Diaminopimelate <-> meso-2,6-Diaminopimelate | cytosol_0 | 5.1.1.7 | AAA027L06_CDS_2070 | -
rxn02011_c0: UDP-N-acetylmuramoyl-L-alanyl-D-glutamate:meso-2,6- | ATP + UDP-N-acetylmuramoyl-L-alanyl-D-glutamate + meso-2,6-Diaminopimelate -> H+ + Phosphate + UDP-N-acetylmuramoyl-L-alanyl-D-gamma-glutamyl-meso-2-6-diaminopimelate + ADP | cytosol_0 | 6.3.2.13 | AAA027L06_CDS_2188 | -
rxn00313_c0: meso-2,6-Diaminoheptanedioate carboxy-lyase | H+ + meso-2,6-Diaminopimelate -> CO2 + L-Lysine | cytosol_0 | 4.1.1.20 | AAA027L06_CDS_2151 | -
rxn03031_c0: Succinyl-CoA:2,3,4,5-tetrahydropyridine-2,6-dicarboxylate | CoA + N-Succinyl-L-2-amino-6-oxopimelate -> Succinyl-CoA + H2O + tetrahydrodipicolinate | cytosol_0 | 2.3.1.117 | AAA027L06_CDS_1214 | -
rxn03012_c0: rxn03012 | L-2-Amino-6-oxopimelate -> H+ + H2O + tetrahydrodipicolinate | cytosol_0 | 3.5.99.- | unknown gene | -

Genes: AAA027L06_CDS_2070, AAA027L06_CDS_2188, AAA027L06_CDS_2151, AAA027L06_CDS_1214